3,8-divinyl-chlorophyllide a biosynthesis II (anaerobic) in an organism or community that the file does not name
Subsystem of GCA_001729785.1 (dienerlab/2026_strain_course), a genome-scale metabolic model of an organism or community that the file does not name. It holds 3 reactions and 2 genes.

1. Uroporphyrinogen-III carboxy-lyase, EC 4.1.1.37
   4 H+ + UroporphyrinogenIII → 4 CO2 + CoproporphyrinogenIII  (cytosol)
   Genes: CP017183_1_253

2. coproporphyrinogen-III:S-adenosyl-L-methionine oxidoreductase(decarboxylating), EC 1.3.98.3
   2 S-Adenosyl-L-methionine + CoproporphyrinogenIII → 2 CO2 + 2 L-Methionine + ProtoporphyrinogenIX + 2 5'-Deoxyadenosine  (cytosol)
   Genes: CP017183_1_4268

3. Uroporphyrinogen I carboxy-lyase, EC 4.1.1.37
   4 H+ + UroporphyrinogenI → 4 CO2 + CoproporphyrinogenI  (cytosol)
   Genes: CP017183_1_253

Genes: CP017183_1_253, CP017183_1_4268